Lactobacillus fermentum strain NCC2970 (Tjmoutinho/Lactobacillus): Fructose and mannose metabolism
Organism: Limosilactobacillus fermentum
4 reactions and 4 genes.
The model file names no subsystems; reactions are grouped by the subsystem or pathway that their identifiers have in BiGG, VMH, KEGG or MetaCyc, so a group may be only a fragment of its pathway.

reaction | equation | compartment | EC | gene rule | PMID
rxn00780_c: ATP:D-glyceraldehyde 3-phosphotransferase | ATP + D-Glyceraldehyde ⇌ ADP + H+ + Glyceraldehyde3-phosphate | cytosol | 2.7.1.28 | 1613__SBML_DOTpSBML_DOT__peg_._1418 | -
rxn00627_c: ATP:D-fructose 1-phosphotransferase | ATP + D-Fructose ⇌ ADP + H+ + D-fructose-1-phosphate | cytosol | 2.7.1.3 | 1613__SBML_DOTpSBML_DOT__peg_._713 | -
rxn01492_c: ATP:D-fructose-1-phosphate 6-phosphotransferase | ATP + D-fructose-1-phosphate ⇌ ADP + H+ + D-fructose-1,6-bisphosphate | cytosol | 2.7.1.56 | 1613__SBML_DOTpSBML_DOT__peg_._875 | -
rxn01621_c: L-Rhamnulose-1-phosphate lactaldehyde-lyase | L-Rhamnulose 1-phosphate ⇌ Glycerone-phosphate + L-Lactaldehyde | cytosol | 4.1.2.19 | 1613__SBML_DOTpSBML_DOT__peg_._837 | -